One subsystem of Path2Models BMID000000141096, a genome-scale metabolic model of Acinetobacter baumannii (strain AB0057): 5 reactions and 10 genes.
The model assigns no subsystems; reactions are grouped by the KEGG pathway of their KEGG reaction, so a group may be only a fragment of its pathway. Arrows are two-way because the pipeline did not curate directions.

reaction | equation | compartment | EC | gene rule | PMID
R03898 | H2O + citraconate(2-) <=> D-erythro-3-methylmalate(2-) | intracellular | 4.2.1.35 | AB57_0494 or AB57_0495 | -
(2R,3S)-3-methylmalate:NAD+ oxidoreductase | NADH(2-) + CO(2) + 2-oxobutanoate <=> D-erythro-3-methylmalate(2-) + NAD(+) | intracellular | 1.1.1.85, 1.1.1.n5 | AB57_0497 | -
(R)-2-Methylmalate hydro-lyase | H2O + citraconate(2-) <=> D-citramalate(2-) | intracellular | 4.2.1.35 | AB57_0494 or AB57_0495 | -
pyruvate:pyruvate acetaldehydetransferase (decarboxylating) | H(+) + 2 pyruvate <=> CO(2) + 2-acetyllactate | intracellular | 2.2.1.6, 4.1.3.18 | AB57_0624 or AB57_0625 or AB57_1033 or MetaCyc_GHQY_636_MONOMER or MetaCyc_GHQY_637_MONOMER | -
Itaconate:CoA ligase (ADP-forming) | CoA + itaconate(2-) + ATP <=> itaconyl-CoA(5-) + ADP + phosphate | intracellular | 6.2.1.5 | AB57_3122 or AB57_3123 | -

Subsystem: C5-Branched dibasic acid metabolism